Organism: Bos taurus
Category: Metabolic

Summary
A triglyceride (TG, triacylglycerol, TAG, or triacylglyceride) is an ester derived from glycerol and three fatty acids. Triglycerides are the main constituents of body fat in humans and other animals, as well as vegetable fat. They are also present in the blood to enable the bidirectional transference of adipose fat and blood glucose from the liver, and are a major component of human skin oils (Wikipedia). De novo biosynthesis of triglycerides is also known as the phosphatidic acid pathway, and it is mainly associated with the liver and adipose tissue. All membrane-localized enzymes are coloured dark green in the image. First, dihydroxyacetone phosphate (or glycerone phosphate) from glycolysis is used by the cytosolic enzyme glycerol-3-phosphate dehydrogenase [NAD(+)] to synthesize sn-glycerol 3-phosphate. Second, the mitochondrial outer membrane enzyme glycerol-3-phosphate acyltransferase esterifies an acyl-group to the sn-1 position of sn-glycerol 3-phosphate to form 1-acyl-sn-glycerol 3-phosphate (lysophosphatidic acid or LPA). The next three steps are localized to the endoplasmic reticulum membrane. The enzyme 1-acyl-sn-glycerol-3-phosphate acyltransferase converts LPA into phosphatidic acid (1,2-diacyl-sn-glycerol 3-phosphate) by esterifying an acyl-group to the sn-2 position of the glycerol backbone. Next, magnesium-dependent phosphatidate phosphatase catalyzes the conversion of phosphatidic acid into diacylglycerol. Last, the enzyme diacylglycerol O-acyltransferase synthesizes triacylglycerol from diacylglycerol and a fatty acyl-CoA.

Proteins
Glycerol-3-phosphate dehydrogenase [NAD(+)], cytoplasmic (GPD1, Q5EA88); Dihydroxyacetone phosphate acyltransferase (GNPAT, A4IF87); Lipin 1 (LPIN1, E1BPE8); Diacylglycerol O-acyltransferase 1 (DGAT1, Q8MK44); 1-acyl-sn-glycerol-3-phosphate acyltransferase alpha (AGPAT1, Q95JH2)

Metabolites
Coenzyme A; DG(16:0/18:3(9Z,12Z,15Z)/0:0); Dihydroxyacetone phosphate; Glycerol 3-phosphate; Hydrogen Ion; LPA(16:0/0:0); NAD; NADH; Osbondoyl-CoA; PA(16:0/18:3(9Z,12Z,15Z)); Palmityl-CoA; Phosphate; TG(16:0/18:3(9Z,12Z,15Z)/22:5(4Z,7Z,10Z,13Z,16Z)); Water; alpha-Linolenoyl-CoA

Reactions and transport
1. NADH + Dihydroxyacetone phosphate + Hydrogen Ion => NAD + Glycerol 3-phosphate; enzyme: Glycerol-3-phosphate dehydrogenase [NAD(+)], cytoplasmic (GPD1)
2. Palmityl-CoA + Glycerol 3-phosphate => Coenzyme A + LPA(16:0/0:0); enzyme: Dihydroxyacetone phosphate acyltransferase (GNPAT)
3. Transport: LPA(16:0/0:0) [Mitochondrial Outer Membrane] => LPA(16:0/0:0) [Endoplasmic Reticulum Membrane]
4. alpha-Linolenoyl-CoA + LPA(16:0/0:0) => Coenzyme A + PA(16:0/18:3(9Z,12Z,15Z)); enzyme: 1-acyl-sn-glycerol-3-phosphate acyltransferase alpha (AGPAT1)
5. Water + PA(16:0/18:3(9Z,12Z,15Z)) => DG(16:0/18:3(9Z,12Z,15Z)/0:0) + Phosphate; enzyme: Lipin 1 (LPIN1)
6. DG(16:0/18:3(9Z,12Z,15Z)/0:0) + Osbondoyl-CoA => Coenzyme A + TG(16:0/18:3(9Z,12Z,15Z)/22:5(4Z,7Z,10Z,13Z,16Z)); enzyme: Diacylglycerol O-acyltransferase 1 (DGAT1)

Linked pathways
Glycolysis via Dihydroxyacetone phosphate

Pathway: De Novo Triacylglycerol Biosynthesis TG(16:0/18:3(9Z,12Z,15Z)/22:5(4Z,7Z,10Z,13Z,16Z)) (SMP0074046, PW075062)